One subsystem of AGORA2 Escherichia coli 0 1304, a genome-scale metabolic model of Escherichia coli 0 1304, version 2.01: 33 reactions and 36 genes.

- 3-hydroxycinnamic acid + H+ + NADH + O2 -> 2,3-dihydroxicinnamic acid + H2O + NAD+ in the cytosol. 3-hydroxycinnamate hydroxylase (EC 1.14.13.-), encoded by BD88_RS23000.
- 2,3-dihydroxicinnamic acid + O2 -> H+ + 2-hydroxy-6-ketononatrienedioate in the cytosol. 2,3-dihydroxycinnamate 1,2-dioxygenase (EC 1.13.11.16), encoded by BD88_RS22995.
- H2O + 2-hydroxy-6-ketononatrienedioate -> Fumarate + H+ + 2-Oxopent-4-enoate in the cytosol. 2-hydroxy-6-ketononotrienedioate hydrolase (EC 3.7.1.14), encoded by BD88_RS22990.
- H2O + 2-Oxopent-4-enoate -> 4-Hydroxy-2-oxopentanoate in the cytosol. 2-oxopent-4-enoate hydratase (EC 4.2.1.80), encoded by WP_000160723.1 or BD88_RS22985.
- 4-Hydroxy-2-oxopentanoate -> Acetaldehyde + Pyruvate in the cytosol. 4-hydroxy-2-oxopentanoate aldolase (EC 4.1.3.39), encoded by (WP_001013510.1 or BD88_RS22975) or (BD88_RS22975 or WP_001013510.1).
- 3-(3-hydroxy-phenyl)propionate + H+ + NADH + O2 -> 3-(2,3-Dihydroxyphenyl)propanoate + H2O + NAD+ in the cytosol. 3-(3-hydroxy-phenyl)propionate hydroxylase (EC 1.14.13.-), encoded by BD88_RS23000.
- 3-(2,3-Dihydroxyphenyl)propanoate + O2 -> H+ + 2-Hydroxy-6-oxonona-2,4-diene-1,9-dioate in the cytosol. 2,3-dihydroxypheylpropionate 1,2-dioxygenase (EC 1.13.11.16), encoded by BD88_RS22995.
- H2O + 2-Hydroxy-6-oxonona-2,4-diene-1,9-dioate -> H+ + 2-Oxopent-4-enoate + Succinate in the cytosol. 2-hydroxy-6-ketonona-2,4-dienedioic acid hydrolase (EC 3.7.1.-), encoded by BD88_RS22990.
- D-Erythrose 4-phosphate + H2O + Phosphoenolpyruvate -> 2-Dehydro-3-deoxy-D-arabino-heptonate 7-phosphate + phosphate in the cytosol. 3-deoxy-D-arabino-heptulosonate 7-phosphate synthetase (EC 4.1.2.15), encoded by unknown gene and (BD88_RS21070 or BD88_RS13915 or BD88_RS08925) and unknown gene.
- 2-Dehydro-3-deoxy-D-arabino-heptonate 7-phosphate -> 3-Dehydroquinate + phosphate in the cytosol. 3-dehydroquinate synthase (EC 4.2.3.4), encoded by BD88_RS05240 or WP_000439863.1.
- 3-Dehydroquinate -> 3-Dehydroshikimate + H2O in the cytosol. 3-dehydroquinate dehydratase, irreversible (EC 4.2.1.10), encoded by BD88_RS13980.
- 3-Dehydroshikimate + H+ + NADPH <-> NADP+ + Shikimate in the cytosol. shikimate dehydrogenase (EC 1.1.1.25), encoded by BD88_RS05665 or BD88_RS13985 or WP_000451254.1 or WP_000383479.1.
- NAD+ + Shikimate <-> 3-Dehydroshikimate + H+ + NADH in the cytosol. shikimate:NAD+ 3-oxidoreductase, encoded by WP_000383479.1.
- ATP + Shikimate -> ADP + H+ + Shikimate 5-phosphate in the cytosol. shikimate kinase (EC 2.7.1.71), encoded by 1005441.3.4274_1.peg.
- Phosphoenolpyruvate + Shikimate 5-phosphate <-> 5-O-(1-Carboxyvinyl)-3-phosphoshikimate + phosphate in the cytosol. 3-phosphoshikimate 1-carboxyvinyltransferase (EC 2.5.1.19), encoded by 1005441.3.1155_6.peg.
- 5-O-(1-Carboxyvinyl)-3-phosphoshikimate -> chorismate + phosphate in the cytosol. chorismate synthase (EC 4.2.3.5), encoded by 1005441.3.3211.peg.
- chorismate -> Prephenate in the cytosol. chorismate mutase (EC 5.4.99.5), encoded by 1005441.3.3477_10_13.peg or 1005441.3.3478_10_23.peg.
- L-Arogenate + 2-Oxoglutarate <-> L-glutamate + Prephenate in the cytosol. L-arogenate aminotransferase, encoded by BD88_RS06625 or WP_001303670.1.
- 2-Oxoglutarate + L-phenylalanine <-> L-glutamate + keto-phenylpyruvate in the cytosol. Phenylalanine Transaminase (EC 2.6.1.1, 2.6.1.42, 2.6.1.5, 2.6.1.57, 2.6.1.58, 2.6.1.9), encoded by 1005441.3.1175_16_21.peg or 1005441.3.1175_16_21.peg or 1005441.3.2861_20.peg or 1005441.3.5089_16.peg.
- L-Arogenate + Oxaloacetate <-> L-aspartate + Prephenate in the cytosol. L-arogenate:2-oxoglutarate aminotransferase (EC 2.6.1.57), encoded by 1005441.3.1175_16_21.peg or 1005441.3.1175_16_21.peg or 1005441.3.2861_20.peg or 1005441.3.5089_16.peg.
- H+ + Prephenate -> CO2 + H2O + keto-phenylpyruvate in the cytosol. prephenate dehydratase (EC 4.2.1.51), encoded by 1005441.3.3477_10_13.peg.
- NADP+ + Quinate <-> 3-Dehydroquinate + H+ + NADPH in the cytosol. L-quinate:NADP+ 3-oxidoreductase, encoded by WP_000383479.1.
- NAD+ + Quinate <-> 3-Dehydroquinate + H+ + NADH in the cytosol. Quinate:NAD+ 5-oxidoreductase, encoded by WP_000383479.1.
- H+ + Melilotate + NADH + O2 -> 3-(2,3-Dihydroxyphenyl)propanoate + H2O + NAD+ in the cytosol. Melilotate 3-monooxygenase (EC 1.14.13.4), encoded by BD88_RS23000.
- ATP + CoA + phenylacetate -> AMP + phenylacetyl-CoA(4-) + Diphosphate in the cytosol. Phenylacetate Coenzyme A Ligase (EC 6.2.1.30), no gene assigned.
- H2O + O2 + phenylacetyl-CoA(4-) -> cis-dihydrodiol derivative of phenylacetyl-CoA in the cytosol. predicted multicomponent oxygenase/reductase subunit for phenylacetic acid degradation (EC 1.14.13.149), no gene assigned.
- CoA + cis-dihydrodiol derivative of phenylacetyl-CoA + H2O -> Acetyl-CoA + 3-hydroxyadipyl-CoA in the cytosol. Beta-ketoadipyl-CoA thiolase (EC 2.3.1.16), no gene assigned.
- H+ + L-phenylalanine -> CO2 + 2-phenylethanamine in the cytosol. L-Phenylalanine Carboxy-Lyase (EC 4.1.1.28, 4.1.1.53), encoded by BD88_RS02000 or WP_001005582.1.
- H+ + NADH + O2 + Phenylpropanoate -> cis-3-(3-carboxyethyl)-3,5-cyclohexadiene-1,2-diol + NAD+ in the cytosol. Phenylpropanoate Dioxygenase (EC 1.14.12.19), encoded by BD88_RS09205 or BD88_RS09200 or (BD88_RS09185 and BD88_RS09195).
- cis-3-(3-carboxyethyl)-3,5-cyclohexadiene-1,2-diol + NAD+ -> 3-(2,3-Dihydroxyphenyl)propanoate + H+ + NADH in the cytosol. 2,3-dihydroxyphenylpropionate dehydrogenase (EC 1.3.1.87), encoded by BD88_RS09190.
- L-phenylalanine <-> trans-Cinnamate + Ammonium in the cytosol. L-Phenylalanine ammonia-lyase, encoded by WP_001301840.1 or BD88_RS29780.
- trans-Cinnamate + H+ + NADH + O2 -> cis-3-(3-carboxyethenyl)-3,5-cyclohexadiene-1,2-diol + NAD+ in the cytosol. Cinnamate dioxygenase (EC 1.14.12.19, 1.14.12.-), encoded by BD88_RS09205 or BD88_RS09200.
- cis-3-(3-carboxyethenyl)-3,5-cyclohexadiene-1,2-diol + NAD+ -> 2,3-dihydroxicinnamic acid + H+ + NADH in the cytosol. 2,3-dihydroxycinnamate dehydrogenase (EC 1.3.1.87), encoded by BD88_RS09190.

Subsystem: Phenylalanine metabolism